Glycerophospholipid metabolism in an organism or community that the file does not name
Subsystem of carve_gram_Btheta (inestm28/BioinformaticsDissertation2022), a genome-scale metabolic model of an organism or community that the file does not name. It holds 101 reactions and 16 genes.
The model file names no subsystems; reactions are grouped by the subsystem or pathway that their identifiers have in BiGG, VMH, KEGG or MetaCyc, so a group may be only a fragment of its pathway.

1. 2-acyl-glycerophospho-ethanolamine acyltransferase (n-C12:0)
   2-Acyl-sn-glycero-3-phosphoethanolamine (n-C12:0) + ATP + Dodecanoate (n-C12:0) -> AMP + Phosphatidylethanolamine (didodecanoyl, n-C12:0) + Diphosphate  (cytosol)
   Genes: WP_008764620.1 or WP_011107663.1

2. 2-acyl-glycerophospho-ethanolamine acyltransferase (n-C14:0)
   2-Acyl-sn-glycero-3-phosphoethanolamine (n-C14:0) + ATP + Tetradecanoate (n-C14:0) -> AMP + Phosphatidylethanolamine (ditetradecanoyl, n-C14:0) + Diphosphate  (cytosol)
   Genes: WP_008764620.1 or WP_011107663.1

3. 2-acyl-glycerophospho-ethanolamine acyltransferase (n-C14:1)
   2-Acyl-sn-glycero-3-phosphoethanolamine (n-C14:1) + ATP + Tetradecenoate (n-C14:1) -> AMP + Phosphatidylethanolamine (ditetradec-7-enoyl, n-C14:1) + Diphosphate  (cytosol)
   Genes: WP_008764620.1 or WP_011107663.1

4. 2-acyl-glycerophospho-ethanolamine acyltransferase (n-C16:0), EC 2.3.1.40
   2-Acyl-sn-glycero-3-phosphoethanolamine (n-C16:0) + ATP + Hexadecanoate (n-C16:0) -> AMP + Phosphatidylethanolamine (dihexadecanoyl, n-C16:0) + Diphosphate  (cytosol)
   Genes: WP_008764620.1 or WP_011107663.1

5. 2-acyl-glycerophospho-ethanolamine acyltransferase (n-C16:1)
   2-Acyl-sn-glycero-3-phosphoethanolamine (n-C16:1) + ATP + Hexadecenoate (n-C16:1) -> AMP + Phosphatidylethanolamine (dihexadec-9enoyl, n-C16:1) + Diphosphate  (cytosol)
   Genes: WP_008764620.1 or WP_011107663.1

6. 2-acyl-glycerophospho-ethanolamine acyltransferase (n-C18:0), EC 2.3.1.40
   2-Acyl-sn-glycero-3-phosphoethanolamine (n-C18:0) + ATP + Octadecanoate (n-C18:0) -> AMP + Phosphatidylethanolamine (dioctadecanoyl, n-C18:0) + Diphosphate  (cytosol)
   Genes: WP_008764620.1 or WP_011107663.1

7. 2-acyl-glycerophospho-glycerol acyltransferase (n-C16:0)
   2-Acyl-sn-glycero-3-phosphoglycerol (n-C16:0) + ATP + Hexadecanoate (n-C16:0) -> AMP + Phosphatidylglycerol (dihexadecanoyl, n-C16:0) + Diphosphate  (cytosol)
   Genes: WP_008764620.1 or WP_011107663.1

8. 2-acyl-glycerophospho-glycerol acyltransferase (n-C16:1)
   2-Acyl-sn-glycero-3-phosphoglycerol (n-C16:1) + ATP + Hexadecenoate (n-C16:1) -> AMP + Phosphatidylglycerol (dihexadec-9-enoyl, n-C16:1) + Diphosphate  (cytosol)
   Genes: WP_008764620.1 or WP_011107663.1

9. Acyl-(acyl carrier protein):phosphate acyltransferase (C16:0)
   H+ + Palmitoyl-ACP (n-C16:0ACP) + Phosphate -> Acyl carrier protein + Hexadecanoyl-phosphate (n-C16:0)  (cytosol)
   Genes: WP_004291965.1

10. Acyl-phosphate:glycerol-3-phosphate acyltransferase (C16:0)
   Glycerol 3-phosphate + Hexadecanoyl-phosphate (n-C16:0) -> 1-hexadecanoyl-sn-glycerol 3-phosphate + H+ + Phosphate  (cytosol)

11. 1-hexadecanoyl-sn-glycerol 3-phosphate O-acyltransferase (n-C16:0), EC 2.3.1.51
   1-hexadecanoyl-sn-glycerol 3-phosphate + Palmitoyl-ACP (n-C16:0ACP) -> Acyl carrier protein + 1,2-dihexadecanoyl-sn-glycerol 3-phosphate  (cytosol)
   Genes: WP_008760542.1 or WP_008764620.1

12. CDP-diacylglycerol synthetase (n-C16:0), EC 2.7.7.41
   CTP + H+ + 1,2-dihexadecanoyl-sn-glycerol 3-phosphate -> CDP-1,2-dihexadecanoylglycerol + Diphosphate  (cytosol)
   Genes: WP_008760868.1 or WP_008764240.1 or WP_011109264.1

13. Phosphatidylglycerol synthase (n-C16:0), EC 2.7.8.5
   CDP-1,2-dihexadecanoylglycerol + Glycerol 3-phosphate -> CMP + H+ + Phosphatidylglycerophosphate (dihexadecanoyl, n-C16:0)  (cytosol)

14. Phosphatidylglycerol phosphate phosphatase (n-C16:0), EC 3.1.3.27
   H2O + Phosphatidylglycerophosphate (dihexadecanoyl, n-C16:0) -> Phosphatidylglycerol (dihexadecanoyl, n-C16:0) + Phosphate  (cytosol)
   Genes: WP_008762241.1 or WP_011108022.1

15. Phosphatidylserine syntase (n-C16:0), EC 2.7.8.8
   CDP-1,2-dihexadecanoylglycerol + L-Serine -> CMP + H+ + Phosphatidylserine (dihexadecanoyl, n-C16:0)  (cytosol)
   Genes: WP_008759605.1

16. Phosphatidylserine decarboxylase (n-C16:0), EC 4.1.1.65
   H+ + Phosphatidylserine (dihexadecanoyl, n-C16:0) -> CO2 + Phosphatidylethanolamine (dihexadecanoyl, n-C16:0)  (cytosol)
   Genes: WP_008759606.1

17. Phosphatidate phosphatase (n-C16:0), EC 3.1.3.4
   H2O + 1,2-dihexadecanoyl-sn-glycerol 3-phosphate -> 1,2-Diacyl-sn-glycerol (dihexadecanoyl, n-C16:0) + Phosphate  (cytosol)
   Genes: WP_011108022.1

18. Diacylglycerol kinase (n-C16:0), EC 2.7.1.107
   1,2-Diacyl-sn-glycerol (dihexadecanoyl, n-C16:0) + ATP -> ADP + H+ + 1,2-dihexadecanoyl-sn-glycerol 3-phosphate  (cytosol)
   Genes: WP_008761539.1

19. Acyl-(acyl carrier protein):phosphate acyltransferase (C18:1)
   H+ + Cis-octadec-11-enoyl-[acyl-carrier protein] (n-C18:1) + Phosphate -> Acyl carrier protein + Octadecanoyl-phosphate (n-C18:1)  (cytosol)
   Genes: WP_004291965.1

20. Acyl-phosphate:glycerol-3-phosphate acyltransferase (C18:1)
   Glycerol 3-phosphate + Octadecanoyl-phosphate (n-C18:1) -> 1-octadec-11-enoyl-sn-glycerol 3-phosphate + H+ + Phosphate  (cytosol)

21. 1-octadec-7-enoyl-sn-glycerol 3-phosphate O-acyltransferase (n-C18:1), EC 2.3.1.51
   1-octadec-11-enoyl-sn-glycerol 3-phosphate + Cis-octadec-11-enoyl-[acyl-carrier protein] (n-C18:1) -> Acyl carrier protein + 1,2-dioctadec-11-enoyl-sn-glycerol 3-phosphate  (cytosol)
   Genes: WP_008760542.1

22. CDP-diacylglycerol synthetase (n-C18:1), EC 2.7.7.41
   CTP + H+ + 1,2-dioctadec-11-enoyl-sn-glycerol 3-phosphate -> CDP-1,2-dioctadec-11-enoylglycerol + Diphosphate  (cytosol)
   Genes: WP_008760868.1 or WP_008764240.1 or WP_011109264.1

23. Phosphatidylglycerol synthase (n-C18:1), EC 2.7.8.5
   CDP-1,2-dioctadec-11-enoylglycerol + Glycerol 3-phosphate -> CMP + H+ + Phosphatidylglycerophosphate (dioctadec-11-enoyl, n-C18:1)  (cytosol)

24. Phosphatidylglycerol phosphate phosphatase (n-C18:1), EC 3.1.3.27
   H2O + Phosphatidylglycerophosphate (dioctadec-11-enoyl, n-C18:1) -> Phosphatidylglycerol (dioctadec-11-enoyl, n-C18:1) + Phosphate  (cytosol)
   Genes: WP_008762241.1 or WP_011108022.1

25. Phosphatidylserine syntase (n-C18:1), EC 2.7.8.8
   CDP-1,2-dioctadec-11-enoylglycerol + L-Serine -> CMP + H+ + Phosphatidylserine (dioctadec-11-enoyl, n-C18:1)  (cytosol)
   Genes: WP_008759605.1

26. Phosphatidylserine decarboxylase (n-C18:1), EC 4.1.1.65
   H+ + Phosphatidylserine (dioctadec-11-enoyl, n-C18:1) -> CO2 + Phosphatidylethanolamine (dioctadec-11-enoyl, n-C18:1)  (cytosol)
   Genes: WP_008759606.1

27. Phosphatidate phosphatase (n-C18:1)
   H2O + 1,2-dioctadec-11-enoyl-sn-glycerol 3-phosphate -> 1,2-Diacyl-sn-glycerol (dioctadec-11-enoyl, n-C18:1) + Phosphate  (cytosol)
   Genes: WP_011108022.1

28. Diacylglycerol kinase (n-C18:1)
   1,2-Diacyl-sn-glycerol (dioctadec-11-enoyl, n-C18:1) + ATP -> ADP + H+ + 1,2-dioctadec-11-enoyl-sn-glycerol 3-phosphate  (cytosol)

29. Glycerol 3 phosphate dehydrogenase  NAD, EC 1.1.1.8, 1.1.1.94
   Dihydroxyacetone phosphate + H+ + Nicotinamide adenine dinucleotide - reduced <-> Glycerol 3-phosphate + Nicotinamide adenine dinucleotide  (cytosol)
   Genes: WP_008759775.1

30. Glycerol-3-phosphate acyltransferase (C16:0), EC 2.3.1.15
   Glycerol 3-phosphate + Palmitoyl-ACP (n-C16:0ACP) -> 1-hexadecanoyl-sn-glycerol 3-phosphate + Acyl carrier protein  (cytosol)
   Genes: WP_004291965.1

31. Glycerol-3-phosphate acyltransferase (C18:1), EC 2.3.1.15
   Glycerol 3-phosphate + Cis-octadec-11-enoyl-[acyl-carrier protein] (n-C18:1) -> 1-octadec-11-enoyl-sn-glycerol 3-phosphate + Acyl carrier protein  (cytosol)
   Genes: WP_004291965.1

32. Phosphatidylglycerol synthase (n-C12:0), EC 2.7.8.5
   CDP-1,2-didodecanoylglycerol + Glycerol 3-phosphate -> CMP + H+ + Phosphatidylglycerophosphate (didodecanoyl, n-C12:0)  (cytosol)

33. Phosphatidylglycerol phosphate phosphatase (n-C14:0), EC 3.1.3.27
   H2O + Phosphatidylglycerophosphate (didodecanoyl, n-C12:0) -> Phosphatidylglycerol (didodecanoyl, n-C12:0) + Phosphate  (cytosol)
   Genes: WP_008762241.1 or WP_011108022.1

34. Phosphatidylglycerol synthase (n-C14:0)
   CDP-1,2-ditetradecanoylglycerol + Glycerol 3-phosphate -> CMP + H+ + Phosphatidylglycerophosphate (ditetradecanoyl, n-C14:0)  (cytosol)

35. Phosphatidylglycerol phosphate phosphatase (n-C14:0)
   H2O + Phosphatidylglycerophosphate (ditetradecanoyl, n-C14:0) -> Phosphatidylglycerol (ditetradecanoyl, n-C14:0) + Phosphate  (cytosol)
   Genes: WP_008762241.1 or WP_011108022.1

36. Phosphatidylglycerol synthase (n-C14:1)
   CDP-1,2-ditetradec-7-enoylglycerol + Glycerol 3-phosphate -> CMP + H+ + Phosphatidylglycerophosphate (ditetradec-7-enoyl, n-C14:1)  (cytosol)

37. Phosphatidylglycerol phosphate phosphatase (n-C14:1)
   H2O + Phosphatidylglycerophosphate (ditetradec-7-enoyl, n-C14:1) -> Phosphatidylglycerol (ditetradec-7-enoyl, n-C14:1) + Phosphate  (cytosol)
   Genes: WP_008762241.1 or WP_011108022.1

38. Phosphatidylglycerol synthase (n-C16:1), EC 2.7.8.5
   CDP-1,2-dihexadec-9-enoylglycerol + Glycerol 3-phosphate -> CMP + H+ + Phosphatidylglycerophosphate (dihexadec-9-enoyl, n-C16:1)  (cytosol)

39. Phosphatidylglycerol phosphate phosphatase (n-C16:1), EC 3.1.3.27
   H2O + Phosphatidylglycerophosphate (dihexadec-9-enoyl, n-C16:1) -> Phosphatidylglycerol (dihexadec-9-enoyl, n-C16:1) + Phosphate  (cytosol)
   Genes: WP_008762241.1 or WP_011108022.1

40. Phosphatidylglycerol synthase (n-C18:0), EC 2.7.8.5
   CDP-1,2-dioctadecanoylglycerol + Glycerol 3-phosphate -> CMP + H+ + Phosphatidylglycerophosphate (dioctadecanoyl, n-C18:0)  (cytosol)

41. Phosphatidylglycerol phosphate phosphatase (n-C18:0), EC 3.1.3.27
   H2O + Phosphatidylglycerophosphate (dioctadecanoyl, n-C18:0) -> Phosphatidylglycerol (dioctadecanoyl, n-C18:0) + Phosphate  (cytosol)
   Genes: WP_008762241.1 or WP_011108022.1

42. Lysophospholipase L2 (2-acylglycerophosphoethanolamine, n-C18:1)
   2-Acyl-sn-glycero-3-phosphoethanolamine (n-C18:1) + H2O -> Sn-Glycero-3-phosphoethanolamine + H+ + Octadecenoate (n-C18:1)  (cytosol)

43. Glycerophosphodiester phosphodiesterase (Glycerophosphoethanolamine), EC 3.1.4.2, 3.1.4.46
   Sn-Glycero-3-phosphoethanolamine + H2O -> Ethanolamine + Glycerol 3-phosphate + H+  (cytosol)
   Genes: WP_008766049.1 or WP_008766762.1 or WP_011108679.1

44. 2-acyl-glycerophospho-ethanolamine acyltransferase (n-C18:1)
   2-Acyl-sn-glycero-3-phosphoethanolamine (n-C18:1) + ATP + Octadecenoate (n-C18:1) -> AMP + Phosphatidylethanolamine (dioctadec-11-enoyl, n-C18:1) + Diphosphate  (cytosol)
   Genes: WP_008764620.1 or WP_011107663.1

45. 2-acyl-glycerophospho-glycerol acyltransferase (n-C18:1)
   2-Acyl-sn-glycero-3-phosphoglycerol (n-C18:1) + ATP + Octadecenoate (n-C18:1) -> AMP + Phosphatidylglycerol (dioctadec-11-enoyl, n-C18:1) + Diphosphate  (cytosol)
   Genes: WP_008764620.1 or WP_011107663.1

46. Lysophospholipase L2 (2-acylglycerophosphoglycerol, n-C18:1)
   2-Acyl-sn-glycero-3-phosphoglycerol (n-C18:1) + H2O -> Glycerophosphoglycerol + H+ + Octadecenoate (n-C18:1)  (cytosol)

47. Glycerophosphodiester phosphodiesterase (Glycerophosphoglycerol), EC 3.1.4.46
   Glycerophosphoglycerol + H2O -> Glycerol 3-phosphate + Glycerol + H+  (cytosol)
   Genes: WP_008766049.1 or WP_008766762.1 or WP_011108679.1

48. Phosphatidylglycerol phosphate phosphatase (periplasm, n-C14:0), EC 3.1.3.27
   H2O + Phosphatidylglycerophosphate (didodecanoyl, n-C12:0) -> Phosphatidylglycerol (didodecanoyl, n-C12:0) + Phosphate  (periplasm)
   Genes: WP_008762241.1 or WP_011108022.1

49. Cardiolipin synthase (periplasmic, n-C12:0)
   2 Phosphatidylglycerol (didodecanoyl, n-C12:0) <-> Cardiolipin (tetradodecanoyl, n-C12:0) + Glycerol  (periplasm)

50. Cardiolipin hydrolase (periplasm, n-C12:0)
   Cardiolipin (tetradodecanoyl, n-C12:0) + H2O -> H+ + 1,2-didodecanoyl-sn-glycerol 3-phosphate + Phosphatidylglycerol (didodecanoyl, n-C12:0)  (periplasm)

51. Phosphatidate phosphatase (periplasmic, n-C12:0)
   H2O + 1,2-didodecanoyl-sn-glycerol 3-phosphate -> 1,2-Diacyl-sn-glycerol (didodecanoyl, n-C12:0) + Phosphate  (periplasm)
   Genes: WP_011108022.1

52. Cardiolipin synthase (periplasmic, n-C14:0)
   2 Phosphatidylglycerol (ditetradecanoyl, n-C14:0) <-> Cardiolipin (tetratetradecanoyl, n-C14:0) + Glycerol  (periplasm)

53. Cardiolipin hydrolase (periplasm, n-C14:0)
   Cardiolipin (tetratetradecanoyl, n-C14:0) + H2O -> H+ + 1,2-ditetradecanoyl-sn-glycerol 3-phosphate + Phosphatidylglycerol (ditetradecanoyl, n-C14:0)  (periplasm)

54. Phosphatidate phosphatase (periplasmic, n-C14:0)
   H2O + 1,2-ditetradecanoyl-sn-glycerol 3-phosphate -> 1,2-Diacyl-sn-glycerol (ditetradecanoyl, n-C14:0) + Phosphate  (periplasm)
   Genes: WP_011108022.1

55. Cardiolipin synthase (periplasmic, n-C14:1)
   2 Phosphatidylglycerol (ditetradec-7-enoyl, n-C14:1) <-> Cardiolipin (tetratetradec-7-enoyl, n-C14:1) + Glycerol  (periplasm)

56. Cardiolipin hydrolase (periplasm, n-C14:1)
   Cardiolipin (tetratetradec-7-enoyl, n-C14:1) + H2O -> H+ + 1,2-ditetradec-7-enoyl-sn-glycerol 3-phosphate + Phosphatidylglycerol (ditetradec-7-enoyl, n-C14:1)  (periplasm)

57. Phosphatidate phosphatase (periplasmic, n-C14:1)
   H2O + 1,2-ditetradec-7-enoyl-sn-glycerol 3-phosphate -> 1,2-Diacyl-sn-glycerol (ditetradec-7-enoyl, n-C14:1) + Phosphate  (periplasm)
   Genes: WP_011108022.1

58. Cardiolipin synthase (periplasmic, n-C16:0)
   2 Phosphatidylglycerol (dihexadecanoyl, n-C16:0) <-> Cardiolipin (tetrahexadecanoyl, n-C16:0) + Glycerol  (periplasm)

59. Cardiolipin hydrolase (periplasm, n-C16:0)
   Cardiolipin (tetrahexadecanoyl, n-C16:0) + H2O -> H+ + 1,2-dihexadecanoyl-sn-glycerol 3-phosphate + Phosphatidylglycerol (dihexadecanoyl, n-C16:0)  (periplasm)

60. Phosphatidate phosphatase (periplasmic, n-C16:0), EC 3.1.3.4
   H2O + 1,2-dihexadecanoyl-sn-glycerol 3-phosphate -> 1,2-Diacyl-sn-glycerol (dihexadecanoyl, n-C16:0) + Phosphate  (periplasm)
   Genes: WP_011108022.1

61. Phospholipase A1 (phosphatidylglycerol, n-C16:0) (periplasm)
   H2O + Phosphatidylglycerol (dihexadecanoyl, n-C16:0) -> 2-Acyl-sn-glycero-3-phosphoglycerol (n-C16:0) + H+ + Hexadecanoate (n-C16:0)  (periplasm)

62. Cardiolipin synthase (periplasmic, n-C16:1)
   2 Phosphatidylglycerol (dihexadec-9-enoyl, n-C16:1) <-> Cardiolipin (tetrahexadec-9-enoyl, n-C16:1) + Glycerol  (periplasm)

63. Cardiolipin hydrolase (periplasm, n-C16:1)
   Cardiolipin (tetrahexadec-9-enoyl, n-C16:1) + H2O -> H+ + 1,2-dihexadec-9-enoyl-sn-glycerol 3-phosphate + Phosphatidylglycerol (dihexadec-9-enoyl, n-C16:1)  (periplasm)

64. Phosphatidate phosphatase (periplasmic, n-C16:1)
   H2O + 1,2-dihexadec-9-enoyl-sn-glycerol 3-phosphate -> 1,2-Diacyl-sn-glycerol (dihexadec-9-enoyl, n-C16:1) + Phosphate  (periplasm)
   Genes: WP_011108022.1

65. Phospholipase A1 (phosphatidylglycerol, n-C16:1) (periplasm)
   H2O + Phosphatidylglycerol (dihexadec-9-enoyl, n-C16:1) -> 2-Acyl-sn-glycero-3-phosphoglycerol (n-C16:1) + H+ + Hexadecenoate (n-C16:1)  (periplasm)

66. Cardiolipin synthase (periplasmic, n-C18:0)
   2 Phosphatidylglycerol (dioctadecanoyl, n-C18:0) <-> Cardiolipin (tetraoctadecanoyl, n-C18:0) + Glycerol  (periplasm)

67. Cardiolipin hydrolase (periplasm, n-C18:0)
   Cardiolipin (tetraoctadecanoyl, n-C18:0) + H2O -> H+ + 1,2-dioctadecanoyl-sn-glycerol 3-phosphate + Phosphatidylglycerol (dioctadecanoyl, n-C18:0)  (periplasm)

68. Phosphatidate phosphatase (periplasmic, n-C18:0)
   H2O + 1,2-dioctadecanoyl-sn-glycerol 3-phosphate -> 1,2-Diacyl-sn-glycerol (dioctadecanoyl, n-C18:0) + Phosphate  (periplasm)
   Genes: WP_011108022.1

69. Cardiolipin synthase (periplasmic, n-C18:1)
   2 Phosphatidylglycerol (dioctadec-11-enoyl, n-C18:1) <-> Cardiolipin (tetraoctadec-11-enoyl, n-C18:1) + Glycerol  (periplasm)

70. Cardiolipin hydrolase (periplasm, n-C18:1)
   Cardiolipin (tetraoctadec-11-enoyl, n-C18:1) + H2O -> H+ + 1,2-dioctadec-11-enoyl-sn-glycerol 3-phosphate + Phosphatidylglycerol (dioctadec-11-enoyl, n-C18:1)  (periplasm)

71. Phosphatidate phosphatase (periplasmic, n-C18:1)
   H2O + 1,2-dioctadec-11-enoyl-sn-glycerol 3-phosphate -> 1,2-Diacyl-sn-glycerol (dioctadec-11-enoyl, n-C18:1) + Phosphate  (periplasm)
   Genes: WP_011108022.1

72. Phospholipase A1 (phosphatidylglycerol, n-C18:1) (periplasm)
   H2O + Phosphatidylglycerol (dioctadec-11-enoyl, n-C18:1) -> 2-Acyl-sn-glycero-3-phosphoglycerol (n-C18:1) + H+ + Octadecenoate (n-C18:1)  (periplasm)

73. Phosphatidylglycerol phosphate phosphatase (periplasm, n-C14:0)
   H2O + Phosphatidylglycerophosphate (ditetradecanoyl, n-C14:0) -> Phosphatidylglycerol (ditetradecanoyl, n-C14:0) + Phosphate  (periplasm)
   Genes: WP_008762241.1 or WP_011108022.1

74. Phosphatidylglycerol phosphate phosphatase (periplasm, n-C14:1)
   H2O + Phosphatidylglycerophosphate (ditetradec-7-enoyl, n-C14:1) -> Phosphatidylglycerol (ditetradec-7-enoyl, n-C14:1) + Phosphate  (periplasm)
   Genes: WP_008762241.1 or WP_011108022.1

75. Phosphatidylglycerol phosphate phosphatase (periplasm, n-C16:0), EC 3.1.3.27
   H2O + Phosphatidylglycerophosphate (dihexadecanoyl, n-C16:0) -> Phosphatidylglycerol (dihexadecanoyl, n-C16:0) + Phosphate  (periplasm)
   Genes: WP_008762241.1 or WP_011108022.1

76. Phosphatidylglycerol phosphate phosphatase (periplasm, n-C16:1), EC 3.1.3.27
   H2O + Phosphatidylglycerophosphate (dihexadec-9-enoyl, n-C16:1) -> Phosphatidylglycerol (dihexadec-9-enoyl, n-C16:1) + Phosphate  (periplasm)
   Genes: WP_008762241.1 or WP_011108022.1

77. Phosphatidylglycerol phosphate phosphatase (periplasm, n-C18:0), EC 3.1.3.27
   H2O + Phosphatidylglycerophosphate (dioctadecanoyl, n-C18:0) -> Phosphatidylglycerol (dioctadecanoyl, n-C18:0) + Phosphate  (periplasm)
   Genes: WP_008762241.1 or WP_011108022.1

78. Phosphatidylglycerol phosphate phosphatase (periplasm, n-C18:1), EC 3.1.3.27
   H2O + Phosphatidylglycerophosphate (dioctadec-11-enoyl, n-C18:1) -> Phosphatidylglycerol (dioctadec-11-enoyl, n-C18:1) + Phosphate  (periplasm)
   Genes: WP_008762241.1 or WP_011108022.1

79. Phospholipase A1 (phosphatidylethanolamine, n-C12:0) (periplasm)
   H2O + Phosphatidylethanolamine (didodecanoyl, n-C12:0) -> 2-Acyl-sn-glycero-3-phosphoethanolamine (n-C12:0) + Dodecanoate (n-C12:0) + H+  (periplasm)

80. Phospholipase A1 (phosphatidylethanolamine, n-C14:0) (periplasm)
   H2O + Phosphatidylethanolamine (ditetradecanoyl, n-C14:0) -> 2-Acyl-sn-glycero-3-phosphoethanolamine (n-C14:0) + H+ + Tetradecanoate (n-C14:0)  (periplasm)

81. Phospholipase A1 (phosphatidylethanolamine, n-C14:1) (periplasm)
   H2O + Phosphatidylethanolamine (ditetradec-7-enoyl, n-C14:1) -> 2-Acyl-sn-glycero-3-phosphoethanolamine (n-C14:1) + H+ + Tetradecenoate (n-C14:1)  (periplasm)

82. Phospholipase A1 (phosphatidylethanolamine, n-C16:1) (periplasm)
   H2O + Phosphatidylethanolamine (dihexadec-9enoyl, n-C16:1) -> 2-Acyl-sn-glycero-3-phosphoethanolamine (n-C16:1) + H+ + Hexadecenoate (n-C16:1)  (periplasm)

83. Phospholipase A1 (phosphatidylethanolamine, n-C18:0) (periplasm), EC 3.1.1.32
   H2O + Phosphatidylethanolamine (dioctadecanoyl, n-C18:0) -> 2-Acyl-sn-glycero-3-phosphoethanolamine (n-C18:0) + H+ + Octadecanoate (n-C18:0)  (periplasm)

84. Phospholipase A1 (phosphatidylethanolamine, n-C18:1) (periplasm)
   H2O + Phosphatidylethanolamine (dioctadec-11-enoyl, n-C18:1) -> 2-Acyl-sn-glycero-3-phosphoethanolamine (n-C18:1) + H+ + Octadecenoate (n-C18:1)  (periplasm)

85. Diacylglycerol kinase (n-C12:0)
   1,2-Diacyl-sn-glycerol (didodecanoyl, n-C12:0) + ATP -> ADP + H+ + 1,2-didodecanoyl-sn-glycerol 3-phosphate  (cytosol)

86. CDP-diacylglycerol synthetase (n-C12:0), EC 2.7.7.41
   CTP + H+ + 1,2-didodecanoyl-sn-glycerol 3-phosphate -> CDP-1,2-didodecanoylglycerol + Diphosphate  (cytosol)
   Genes: WP_008760868.1 or WP_008764240.1 or WP_011109264.1

87. Phosphatidate phosphatase (n-C12:0)
   H2O + 1,2-didodecanoyl-sn-glycerol 3-phosphate -> 1,2-Diacyl-sn-glycerol (didodecanoyl, n-C12:0) + Phosphate  (cytosol)
   Genes: WP_011108022.1

88. Diacylglycerol kinase (n-C14:0)
   1,2-Diacyl-sn-glycerol (ditetradecanoyl, n-C14:0) + ATP -> ADP + H+ + 1,2-ditetradecanoyl-sn-glycerol 3-phosphate  (cytosol)

89. CDP-diacylglycerol synthetase (n-C14:0), EC 2.7.7.41
   CTP + H+ + 1,2-ditetradecanoyl-sn-glycerol 3-phosphate -> CDP-1,2-ditetradecanoylglycerol + Diphosphate  (cytosol)
   Genes: WP_008760868.1 or WP_008764240.1 or WP_011109264.1

90. Phosphatidate phosphatase (n-C14:0)
   H2O + 1,2-ditetradecanoyl-sn-glycerol 3-phosphate -> 1,2-Diacyl-sn-glycerol (ditetradecanoyl, n-C14:0) + Phosphate  (cytosol)
   Genes: WP_011108022.1

91. Diacylglycerol kinase (n-C14:1)
   1,2-Diacyl-sn-glycerol (ditetradec-7-enoyl, n-C14:1) + ATP -> ADP + H+ + 1,2-ditetradec-7-enoyl-sn-glycerol 3-phosphate  (cytosol)

92. CDP-diacylglycerol synthetase (n-C14:1), EC 2.7.7.41
   CTP + H+ + 1,2-ditetradec-7-enoyl-sn-glycerol 3-phosphate -> CDP-1,2-ditetradec-7-enoylglycerol + Diphosphate  (cytosol)
   Genes: WP_008764240.1 or WP_011109264.1

93. Phosphatidate phosphatase (n-C14:1)
   H2O + 1,2-ditetradec-7-enoyl-sn-glycerol 3-phosphate -> 1,2-Diacyl-sn-glycerol (ditetradec-7-enoyl, n-C14:1) + Phosphate  (cytosol)
   Genes: WP_011108022.1

94. Diacylglycerol kinase (n-C16:1)
   1,2-Diacyl-sn-glycerol (dihexadec-9-enoyl, n-C16:1) + ATP -> ADP + H+ + 1,2-dihexadec-9-enoyl-sn-glycerol 3-phosphate  (cytosol)

95. CDP-diacylglycerol synthetase (n-C16:1), EC 2.7.7.41
   CTP + H+ + 1,2-dihexadec-9-enoyl-sn-glycerol 3-phosphate -> CDP-1,2-dihexadec-9-enoylglycerol + Diphosphate  (cytosol)
   Genes: WP_008760868.1 or WP_008764240.1 or WP_011109264.1

96. Phosphatidylserine syntase (n-C16:1), EC 2.7.8.8
   CDP-1,2-dihexadec-9-enoylglycerol + L-Serine -> CMP + H+ + Phosphatidylserine (dihexadec-9-enoyl, n-C16:1)  (cytosol)
   Genes: WP_008759605.1

97. Phosphatidylserine decarboxylase (n-C16:1), EC 4.1.1.65
   H+ + Phosphatidylserine (dihexadec-9-enoyl, n-C16:1) -> CO2 + Phosphatidylethanolamine (dihexadec-9enoyl, n-C16:1)  (cytosol)
   Genes: WP_008759606.1

98. Phosphatidate phosphatase (n-C16:1)
   H2O + 1,2-dihexadec-9-enoyl-sn-glycerol 3-phosphate -> 1,2-Diacyl-sn-glycerol (dihexadec-9-enoyl, n-C16:1) + Phosphate  (cytosol)
   Genes: WP_011108022.1

99. Diacylglycerol kinase (n-C18:0)
   1,2-Diacyl-sn-glycerol (dioctadecanoyl, n-C18:0) + ATP -> ADP + H+ + 1,2-dioctadecanoyl-sn-glycerol 3-phosphate  (cytosol)

100. CDP-diacylglycerol synthetase (n-C18:0), EC 2.7.7.41
   CTP + H+ + 1,2-dioctadecanoyl-sn-glycerol 3-phosphate -> CDP-1,2-dioctadecanoylglycerol + Diphosphate  (cytosol)
   Genes: WP_008760868.1 or WP_008764240.1 or WP_011109264.1

101. Phosphatidate phosphatase (n-C18:0)
   H2O + 1,2-dioctadecanoyl-sn-glycerol 3-phosphate -> 1,2-Diacyl-sn-glycerol (dioctadecanoyl, n-C18:0) + Phosphate  (cytosol)
   Genes: WP_011108022.1